Reactions with no subsystem in Lactiplantibacillus plantarum WCFS1 (part 1 of 2)
Subsystem of Lactobacillus_SEED_model (SystemsBioinformatics/pub-data), a genome-scale metabolic model of Lactiplantibacillus plantarum WCFS1. It holds 316 reactions and 282 genes.

reaction | equation | compartment | EC | gene rule | PMID
R_rxn00390_c0: N Acyl L aspartate amidohydrolase | H2O + N-Acyl-L-aspartate <=> L-Aspartate + Carboxylic acid | cytosol_0 | 3.5.1.15 | lp_2612 | -
R_rxn12637_c0: RXN0 6987c | H2O + gly-asp-L <=> Glycine + L-Aspartate | cytosol_0 | 3.4.13.18 | lp_0257 or lp_1595 | -
R_rxn12846_c0: Gly Phe aminopeptidase | H2O + Gly-Phe <=> Glycine + L-Phenylalanine | cytosol_0 | 3.4.11.2 | lp_0257 or lp_1595 | -
R_rxn12641_c0: RXN0 6977c | H2O + L-alanylglycine <=> Glycine + L-Alanine | cytosol_0 | 3.4.13.18 | lp_0257 or lp_1595 | -
R_rxn12847_c0: Gly Try aminopeptidase | H2O + Gly-Tyr <=> Glycine + L-Tyrosine | cytosol_0 | 3.4.11.2 | lp_0257 or lp_1595 | -
R_rxn12646_c0: RXN0 6983c | H2O + Gly-Gln <=> Glycine + L-Glutamine | cytosol_0 | 3.4.13.18 | lp_0257 or lp_1595 | -
R_rxn12844_c0: Gly Cys aminopeptidase | H2O + Gly-Cys <=> Glycine + L-Cysteine | cytosol_0 | 3.4.11.2 | lp_0257 or lp_1595 | -
R_rxn12634_c0: methionyl aminopeptidase | H2O + gly-glu-L <=> Glycine + L-Glutamate | cytosol_0 | - | lp_0257 or lp_1595 | -
R_rxn01210_c0: 10 Formyltetrahydrofolate L glutamate ligase ADP forming | ATP + L-Glutamate + 10-Formyltetrahydrofolate => H+ + ADP + Phosphate + 10-Formyl-THF-L-glutamate | cytosol_0 | 6.3.2.12, 6.3.2.17 | (lp_3296 or lp_2321) and (lp_3296 or lp_2321) | -
R_rxn12640_c0: methionyl aminopeptidase | H2O + ala-L-glu-L <=> L-Glutamate + L-Alanine | cytosol_0 | - | lp_0257 or lp_1595 | -
R_rxn02339_c0: 4 Hydroxy L glutamate 2 oxoglutarate aminotransferase | 2-Oxoglutarate + 4-Hydroxy-L-glutamate <=> L-Glutamate + 4-Hydroxy-2-oxoglutarate | cytosol_0 | 2.6.1.23 | lp_2683 or lp_1407 or lp_1410 or lp_2684 or lp_1280 or lp_2751 or lp_1739 | -
R_rxn00181_c0: ATP L glutamate 1 phosphotransferase | H+ + ATP + L-Glutamate <=> ADP + L-Glutamyl 1-phosphate | cytosol_0 | 2.7.2.13 | lp_0790 | -
bio1: GramPositiveBiomass auto biomass | 41.257 H+ + 41.2914 ATP + 0.409331 Glycine + 0.00793966 GSH + 0.148326 L-Aspartate + 0.216753 L-Serine + 0.00793966 CoA + 0.261005 L-Glutamate + 0.056954 L-Cysteine + 0.00793966 NAD + 0.0134367 dCTP + 0.00793966 TPP + 0.00793966 ACP + DNA replication + 0.00793966 Ubiquinone-8 + 0.0261242 CTP + 0.00793966 10-Formyltetrahydrofolate + 0.00793966 NADP + 0.0282247 UTP + 0.00793966 Putrescine + 0.00793966 Spermidine + 0.00793966 5-Methyltetrahydrofolate + 0.00793966 S-Adenosyl-L-methionine + 0.0134367 dATP + 0.176189 L-Phenylalanine + 0.00793966 Pyridoxal phosphate + 0.113498 L-Methionine + 0.261005 L-Glutamine + 0.148326 L-Asparagine + 0.267561 L-Alanine + 0.00793966 Menaquinone 8 + 0.00793966 2-Demethylmenaquinone 8 + 0.00793966 Cu2+ + 0.00793966 Tetrahydrofolate + 0.193398 L-Arginine + 0.00793966 Riboflavin + 0.34746 L-Leucine + 0.0134367 TTP + 0.161028 L-Proline + 0.0424026 GTP + 0.0134367 dGTP + 0.00793966 Fe2+ + 0.11104 L-Tyrosine + 0.00180606 Isoheptadecanoyllipoteichoic acid (n=24), linked, unsubstituted + 0.00180606 Stearoyllipoteichoic acid (n=24), linked, unsubstituted + 0.270429 L-Isoleucine + 0.00793966 Zn2+ + 0.323695 L-Lysine + 0.186842 L-Threonine + RNA transcription + 0.00180606 Anteisoheptadecanoyllipoteichoic acid (n=24), linked, unsubstituted + 0.00180606 Anteisoheptadecanoyllipoteichoic acid (n=24), linked, glucose substituted + 0.00180606 glycerol teichoic acid (n=45), linked, glucose substituted + Protein biosynthesis + 0.0544956 L-Tryptophan + 0.0819482 L-Histidine + 0.00793966 Mg + 0.00793966 K+ + 0.00180606 glycerol teichoic acid (n=45), linked, unsubstituted + 0.00793966 fe3 + 0.00793966 Mn2+ + 0.00793966 Co2+ + 0.307716 L-Valine + 0.00180606 Isoheptadecanoyllipoteichoic acid (n=24), linked, glucose substituted + 0.00180606 Isoheptadecanoyllipoteichoic acid (n=24), linked, D-alanine substituted + 0.00793966 FAD + 0.00180606 Bactoprenyl diphosphate + 0.00180606 Peptidoglycan polymer (n subunits) + 0.00180606 Stearoyllipoteichoic acid (n=24), linked, glucose substituted + 0.00793966 Heme + 0.00180606 Anteisoheptadecanoyllipoteichoic acid (n=24), linked, D-alanine substituted + 0.00180606 Stearoyllipoteichoic acid (n=24), linked, D-alanine substituted + 0.00180606 glycerol teichoic acid (n=45), linked, D-ala substituted + 0.00858713 Diisoheptadecanoylphosphatidylethanolamine + 0.00793966 Calomide + 0.00858713 Stearoylcardiolipin (B. subtilis) + 0.00180606 tcam + 0.00180606 Stearoyllipoteichoic acid (n=24), linked, N-acetyl-D-glucosamine + 0.00858713 Dianteisoheptadecanoylphosphatidylglycerol + 0.00180606 Isoheptadecanoyllipoteichoic acid (n=24), linked, N-acetyl-D-glucosamine + 0.00793966 Cl- + 0.00793966 Ca2+ + 0.00793966 Sulfate + 0.00858713 Phosphatidylglycerol dioctadecanoyl + 0.00858713 Anteisoheptadecanoylcardiolipin (B. subtilis) + 0.00858713 phosphatidylethanolamine dioctadecanoyl + 0.00858713 Diisoheptadecanoylphosphatidylglycerol + 0.00793966 Siroheme + 0.00180606 Anteisoheptadecanoyllipoteichoic acid (n=24), linked, N-acetyl-D-glucosamine + 0.00858713 Isoheptadecanoylcardiolipin (B. subtilis) + 0.00858713 Dianteisoheptadecanoylphosphatidylethanolamine => 0.184893 PPi + 41.257 ADP + 41.2491 Phosphate + 45.354 H2O + 0.00722423 Peptidoglycan polymer (n-1 subunits) + Biomass + 0.00793966 Dimethylbenzimidazole + 0.00793966 Cobinamide + 0.00793966 apo-ACP | cytosol_0 | - | - | -
R_rxn10195_c0: Teichoic acid glucose substituted export | Prenol-45n teichoic acid-glucose substituted + Peptidoglycan polymer (n-1 subunits) <=> H+ + Undecaprenylphosphate + glycerol teichoic acid (n=45), linked, glucose substituted | cytosol_0 | 3.6.3.40 | lp_0344 and lp_0343 | -
R_rxn10194_c0: Teichoic acid unsubstituted export | Peptidoglycan polymer (n-1 subunits) + Prenol-45n teichoic acid <=> H+ + Undecaprenylphosphate + glycerol teichoic acid (n=45), linked, unsubstituted | cytosol_0 | 3.6.3.40 | lp_0343 and lp_0344 | -
R_rxn10196_c0: Teichoic acid D alanine substituted export | Peptidoglycan polymer (n-1 subunits) + Prenol-45n teichoic acid-alanine substituted <=> H+ + Undecaprenylphosphate + glycerol teichoic acid (n=45), linked, D-ala substituted | cytosol_0 | 3.6.3.40 | lp_0344 and lp_0343 | -
R_rxn10199_c0: Peptidoglycan subunit synthesis | Undecaprenyl-diphospho-N-acetylmuramoyl--N-acetylglucosamine-L-ala-D-glu-meso-2-6-diaminopimeloyl-D-ala-D-ala + Peptidoglycan polymer (n-1 subunits) <=> Bactoprenyl diphosphate + Peptidoglycan polymer (n subunits) | cytosol_0 | - | lp_1413 or lp_1751 | -
R_rxn12644_c0: methionyl aminopeptidase | H2O + ala-L-Thr-L <=> L-Alanine + L-Threonine | cytosol_0 | - | lp_0257 or lp_1595 | -
R_rxn12639_c0: RXN0 6976c | H2O + Ala-Gln <=> L-Glutamine + L-Alanine | cytosol_0 | 3.4.13.18 | lp_0257 or lp_1595 | -
R_rxn12633_c0: RXN0 6975c | H2O + ala-L-asp-L <=> L-Aspartate + L-Alanine | cytosol_0 | 3.4.13.18 | lp_0257 or lp_1595 | -
R_rxn12642_c0: RXN0 6978c | H2O + Ala-His <=> L-Alanine + L-Histidine | cytosol_0 | 3.4.13.18 | lp_0257 or lp_1595 | -
R_rxn12636_c0: methionyl aminopeptidase | H+ + H2O + met-L-ala-L <=> L-Methionine + L-Alanine | cytosol_0 | - | lp_0257 or lp_1595 | -
R_rxn12635_c0: RXN0 6974c | H2O + Gly-Met <=> Glycine + L-Methionine | cytosol_0 | 3.4.13.18 | lp_0257 or lp_1595 | -
R_rxn12845_c0: Gly Leu aminopeptidase | H2O + Gly-Leu <=> Glycine + L-Leucine | cytosol_0 | 3.4.11.2 | lp_0257 or lp_1595 | -
R_rxn03094_c0: Glycodeoxycholate amidohydrolase | H2O + Glycodeoxycholate <=> Glycine + Deoxycholate | cytosol_0 | 3.5.1.24 | lp_1138 or lp_1982 | -
R_rxn12645_c0: methionyl aminopeptidase | H2O + gly-asn-L <=> Glycine + L-Asparagine | cytosol_0 | - | lp_0257 or lp_1595 | -
R_rxn03095_c0: Taurodeoxycholate amidohydrolase | H2O + Taurodeoxycholate <=> Taurine + Deoxycholate | cytosol_0 | 3.5.1.24 | lp_1982 or lp_1138 | -
R_rxn00859_c0: L Histidinol NAD plus oxidoreductase | H2O + 2 NAD + L-Histidinol <=> 3 H+ + 2 NADH + L-Histidine | cytosol_0 | 1.1.1.23 | lp_2559 | -
R_rxn09310_c0: thiazole phosphate synthesis | ATP + L-Cysteine + L-Tyrosine + 1-deoxy-D-xylulose5-phosphate => PPi + 2 H+ + H2O + CO2 + AMP + 4-Methyl-5--2-phosphoethyl-thiazole + L-Alanine + 4-Hydroxy-benzylalcohol | cytosol_0 | - | unknown genes and lp_2180 and unknown genes | -
R_rxn01816_c0: R02508 | H+ + Succinate + Cystathionine <=> L-Cysteine + O-Succinyl-L-homoserine | cytosol_0 | 2.5.1.48 | lp_2634 | -
R_rxn06062_c0: O Acylcarnitine acylhydrolase | H2O + O-Acylcarnitine <=> H+ + Carboxylic acid + Carnitine | cytosol_0 | 3.1.1.28 | lp_2219 | -
R_rxn05824_c0: Acyl CoA hydrolase | H2O + Acyl-CoA <=> 2 H+ + Carboxylic acid + CoA | cytosol_0 | 3.1.2.18, 3.1.2.19, 3.1.2.20 | lp_1686 | -
R_rxn07056_c0: R06134 | H2O + Amide <=> Carboxylic acid + NH3 | cytosol_0 | 3.5.1.1, 3.5.1.12, 3.5.1.19 | (lp_2855 or lp_1923) or (lp_3362 or lp_3536 or lp_0067 or lp_2572) | -
R_rxn05440_c0: 7 methyl trans oct 2 enoyl ACP NAD plus oxidoreductase A specific | H+ + NADH + 7-methyl-trans-oct-2-enoyl-ACP => NAD + 7-methyl-octanoyl-ACP | cytosol_0 | 1.3.1.0 | lp_1681 | -
R_rxn05392_c0: 7 methyl octanoyl ACP malonyl acyl carrier protein C acyltransferase decarboxylating | 7-methyl-octanoyl-ACP + Malonyl-acyl-carrierprotein- => CO2 + ACP + 9-methyl-3-oxo-decanoyl-ACP | cytosol_0 | 2.3.1.0 | (lp_1671 or lp_0588) and lp_1675 | -
R_rxn05457_c0: Acyl carrier protein acetyltransferase | CoA + Myristoyl-ACP <=> Myristoyl-CoA + ACP | cytosol_0 | - | lp_1673 | -
R_rxn05459_c0: stearyl ACP acyl carrier protein transferase | H+ + CoA + Octodecanoyl-ACP <=> ACP + strcoa | cytosol_0 | 2.3.1.3 | lp_1673 | -
R_rxn05453_c0: 13 methyl tetra decanoyl ACP acyl carrier protein transferase | 2 H+ + CoA + 13-methyl-tetra-decanoyl-ACP <=> ACP + fa3coa | cytosol_0 | 2.3.1.0 | lp_1673 | -
R_rxn05358_c0: 2 methylbutanoyl CoA acyl carrier protein transferase | ACP + 2-Methylbutyryl-CoA <=> H+ + CoA + 2-methylbutyryl-ACP | cytosol_0 | 2.3.1.0 | lp_1673 | -
R_rxn05359_c0: 4 methyl 3 oxo hexanoyl ACP malonyl acyl carrier protein C acyltransferase decarboxylating | Malonyl-acyl-carrierprotein- + 2-methylbutyryl-ACP => CO2 + ACP + 4-methyl-3-oxo-hexanoyl-ACP | cytosol_0 | 2.3.1.0 | lp_1675 and (lp_1671 or lp_0588) | -
R_rxn05408_c0: 2 methylpropionyl CoA acyl carrier protein transferase | ACP + Isobutyryl-CoA <=> H+ + CoA + isobutyryl-ACP | cytosol_0 | 2.3.1.0 | lp_1673 | -
R_rxn05409_c0: 2 methylpropionyl ACP malonyl acyl carrier protein C acyltransferase decarboxylating | Malonyl-acyl-carrierprotein- + isobutyryl-ACP => CO2 + ACP + 4-methyl-3-oxo-pentanoyl-ACP | cytosol_0 | 2.3.1.0 | (lp_1671 or lp_0588) and lp_1675 | -
R_rxn05452_c0: 14 methyl hexa decanoyl ACP acyl carrier protein transferase | 2 H+ + CoA + 14-methyl-hexa-decanoyl-ACP <=> ACP + fa12coa | cytosol_0 | 2.3.1.0 | lp_1673 | -
R_rxn05451_c0: 12 methyl tetra decanoyl ACP acyl carrier protein transferase | 2 H+ + CoA + 12-methyl-tetra-decanoyl-ACP <=> ACP + fa4coa | cytosol_0 | 2.3.1.0 | lp_1673 | -
R_rxn05455_c0: 12 methyl tridecanoyl ACP acyl carrier protein transferase | 2 H+ + CoA + 12-methyl-tridecanoyl-ACP <=> ACP + fa1coa | cytosol_0 | 2.3.1.0 | lp_1673 | -
R_rxn05454_c0: 15 methyl hexa decanoyl ACP acyl carrier protein transferase | 2 H+ + CoA + 15-methyl-hexa-decanoyl-ACP <=> ACP + fa11coa | cytosol_0 | 2.3.1.0 | lp_1673 | -
R_rxn05456_c0: 14 methyl pentadecanoyl ACP acyl carrier protein transferase | 2 H+ + CoA + 14-methyl-pentadecanoyl-ACP <=> ACP + fa6coa | cytosol_0 | 2.3.1.0 | lp_1673 | -
R_rxn05383_c0: 3 methylbutanoyl CoA acyl carrier protein transferase | ACP + Isovaleryl-CoA <=> H+ + CoA + isovaleryl-ACP | cytosol_0 | 2.3.1.0 | lp_1673 | -
R_rxn05384_c0: 3 methylbutanoyl ACP malonyl acyl carrier protein C acyltransferase decarboxylating | Malonyl-acyl-carrierprotein- + isovaleryl-ACP => CO2 + ACP + 5-methyl-3-oxo-hexanoyl-ACP | cytosol_0 | 2.3.1.0 | (lp_0588 or lp_1671) and lp_1675 | -
R_rxn05385_c0: 5 methyl 3 oxo hexanoyl ACP NADP plus oxidoreductase | H+ + NADPH + 5-methyl-3-oxo-hexanoyl-ACP <=> NADP + 5-methyl-3-hydroxy-hexanoyl-ACP | cytosol_0 | 1.1.1.0 | lp_1674 or lp_2764 | -
R_rxn05410_c0: 4 methyl 3 oxo pentanoyl ACP NADP plus oxidoreductase | H+ + NADPH + 4-methyl-3-oxo-pentanoyl-ACP <=> NADP + 4-methyl-3-hydroxy-pentanoyl-ACP | cytosol_0 | 1.1.1.0 | lp_1674 or lp_2764 | -
R_rxn05360_c0: 4 methyl 3 oxo hexanoyl ACP NADP plus oxidoreductase | H+ + NADPH + 4-methyl-3-oxo-hexanoyl-ACP <=> NADP + 4-methyl-3-hydroxy-hexanoyl-ACP | cytosol_0 | 1.1.1.0 | lp_1674 or lp_2764 | -
R_rxn05393_c0: 9 methyl 3 oxo decanoyl ACP NADP plus oxidoreductase | H+ + 9-methyl-3-oxo-decanoyl-ACP + NADPH <=> NADP + 9-methyl-3-hydroxy-decanoyl-ACP | cytosol_0 | 1.1.1.0 | lp_1674 or lp_2764 | -
R_rxn10297_c0: isohexadecanoyl lipoteichoic acid synthesis n24 linked unsubstituted | 24 CDPglycerol + Diglucosyl-1,2 diisohexadecanoylglycerol <=> 24 H+ + 24 CMP + Isohexadecanoyllipoteichoic acid (n=24), linked, unsubstituted | cytosol_0 | 2.7.8.12 | lp_0268 | -
R_rxn10324_c0: isohexadecanoyl lipoteichoic acid synthesis n24 unlinked D alanine substituted | 24 ATP + Isohexadecanoyllipoteichoic acid (n=24), linked, unsubstituted + 24 D-Alanine => 24 PPi + 48 H+ + 24 AMP + Isohexadecanoyllipoteichoic acid (n=24), linked, D-alanine substituted | cytosol_0 | - | lp_2016 | -
R_rxn10306_c0: isohexadecanoyl lipoteichoic acid synthesis n24 linked glucose substituted | 24 UDP-glucose + Isohexadecanoyllipoteichoic acid (n=24), linked, unsubstituted <=> 24 UDP + Isohexadecanoyllipoteichoic acid (n=24), linked, glucose substituted | cytosol_0 | 2.4.1.52 | lp_1311 or lp_2843 or lp_1310 or lp_1299 or lp_1312 or lp_2498 or lp_2844 | -
R_rxn13783_c0: DNA replication | => DNA replication | cytosol_0 | - | lp_0705 and lp_1879 and lp_1963 and lp_0001 and unknown gene and lp_0006 and lp_1890 and lp_1899 and lp_0010 and lp_1513 and unknown gene and lp_2128 and lp_1632 and lp_1840 and lp_1615 and lp_1144 and lp_0002 and lp_0007 and lp_1839 and lp_0698 and unknown gene and lp_1850 and lp_1889 | -
R_rxn03046_c0: ATP guanidinoethyyl methyl phosphate phosphotransferase | ATP + Guanidinoethyl methyl phosphate <=> H+ + ADP + N'-Phosphoguanidinoethyl methyl phosphate | cytosol_0 | 2.7.3.7 | lp_0842 | -
R_rxn00771_c0: ATP D ribose 5 phosphate 1 phosphotransferase | H+ + ATP + ribose-5-phosphate <=> ADP + Ribose 1,5-bisphosphate | cytosol_0 | 2.7.1.18 | lp_2379 | -
R_rxn08807_c0: Lysophospholipase L1 2 acylglycerophosphoethanolamine n C16 1 periplasm | H2O + 1-Acyl-sn-glycero-3-phosphoethanolamine hexadec-9-enoyl <=> H+ + Glycerophosphoethanolamine + hexadecenoate | cytosol_0 | 3.1.1.5 | lp_1347 or lp_2953 | -
R_rxn08838_c0: Lysophospholipase L2 2 acylglycerophosphoethanolamine n C12 0 | H2O + 2-Acyl-sn-glycero-3-phosphoethanolamine dodecanoyl <=> H+ + Glycerophosphoethanolamine + ddca | cytosol_0 | 3.1.1.5 | lp_1347 or lp_2953 | -
R_rxn08809_c0: Lysophospholipase L1 2 acylglycerophosphoethanolamine n C18 1 periplasm | H2O + L-2-Lysophosphatidylethanolamine <=> H+ + Glycerophosphoethanolamine + octadecenoate | cytosol_0 | 3.1.1.5 | lp_1347 or lp_2953 | -
R_rxn08841_c0: Lysophospholipase L2 2 acylglycerophosphoethanolamine n C16 0 | H2O + 2-Acyl-sn-glycero-3-phosphoethanolamine (n-C16:0) <=> H+ + Glycerophosphoethanolamine + Palmitate | cytosol_0 | 3.1.1.5 | lp_1347 or lp_2953 | -
R_rxn08799_c0: Lysophospholipase L1 2 acylglycerophosphotidate n C16 0 periplasm | H2O + 1-hexadecanoyl-sn-glycerol 3-phosphate <=> 2 H+ + Glycerol-3-phosphate + Palmitate | cytosol_0 | 3.1.1.5 | lp_1347 or lp_2953 | -
R_rxn10262_c0: isopentadecanoyl CDPdiacylglycerol sn glycerol 3 phosphate 3 phosphatidyltransferase | Glycerol-3-phosphate + CDP-1,2-diisopentadecanoylglycerol <=> CMP + Diisopentadecanoylphosphatidylglycerophosphate | cytosol_0 | 2.7.8.5 | lp_2303 | -
R_rxn08817_c0: Lysophospholipase L2 2 acylglycerophosphotidate n C12 0 | H2O + 2-dodecanoyl-sn-glycerol 3-phosphate <=> 2 H+ + Glycerol-3-phosphate + ddca | cytosol_0 | 3.1.1.5 | lp_1347 or lp_2953 | -
R_rxn08796_c0: Lysophospholipase L1 2 acylglycerophosphotidate n C12 0 periplasm | H2O + 1-dodecanoyl-sn-glycerol 3-phosphate <=> H+ + Glycerol-3-phosphate + ddca | cytosol_0 | 3.1.1.5 | lp_1347 or lp_2953 | -
R_rxn08823_c0: Lysophospholipase L2 2 acylglycerophosphotidate n C18 1 | H2O + 2-octadec-11-enoyl-sn-glycerol 3-phosphate <=> 2 H+ + Glycerol-3-phosphate + octadecenoate | cytosol_0 | 3.1.1.5 | lp_1347 or lp_2953 | -
R_rxn08802_c0: Lysophospholipase L1 2 acylglycerophosphotidate n C18 1 periplasm | H2O + 1-octadec-11-enoyl-sn-glycerol 3-phosphate <=> 2 H+ + Glycerol-3-phosphate + octadecenoate | cytosol_0 | 3.1.1.5 | lp_1347 or lp_2953 | -
R_rxn10263_c0: anteisopentadecanoyl CDPdiacylglycerol sn glycerol 3 phosphate 3 phosphatidyltransferase | Glycerol-3-phosphate + CDP-1,2-dianteisopentadecanoylglycerol <=> CMP + Dianteisopentadecanoylphosphatidylglycerophosphate | cytosol_0 | 2.7.8.5 | lp_2303 | -
R_rxn09111_c0: Phosphatidylglycerol synthase n C16 0 | Glycerol-3-phosphate + CDP-1,2-dihexadecanoylglycerol <=> CMP + Phosphatidylglycerophosphate dihexadecanoyl | cytosol_0 | 2.7.8.5 | lp_2303 | -
R_rxn09114_c0: Phosphatidylglycerol synthase n C18 1 | Glycerol-3-phosphate + CDP-1,2-dioctadec-11-enoylglycerol <=> CMP + Phosphatidylglycerophosphate dioctadec-11-enoyl | cytosol_0 | 2.7.8.5 | lp_2303 | -
R_rxn08822_c0: Lysophospholipase L2 2 acylglycerophosphotidate n C18 0 | H2O + 2-octadecanoyl-sn-glycerol 3-phosphate <=> 2 H+ + Glycerol-3-phosphate + ocdca | cytosol_0 | 3.1.1.5 | lp_1347 or lp_2953 | -
R_rxn08801_c0: Lysophospholipase L1 2 acylglycerophosphotidate n C18 0 periplasm | H2O + 1-octadecanoyl-sn-glycerol 3-phosphate <=> H+ + Glycerol-3-phosphate + ocdca | cytosol_0 | 3.1.1.5 | lp_1347 or lp_2953 | -
R_rxn10264_c0: isohexadecanoyl CDPdiacylglycerol sn glycerol 3 phosphate 3 phosphatidyltransferase | Glycerol-3-phosphate + CDP-1,2-diisohexadecanoylglycerol <=> CMP + Diisohexadecanoylphosphatidylglycerophosphate | cytosol_0 | 2.7.8.5 | lp_2303 | -
R_rxn08821_c0: Lysophospholipase L2 2 acylglycerophosphotidate n C16 1 | H2O + 2-hexadec-9-enoyl-sn-glycerol 3-phosphate <=> 2 H+ + hexadecenoate + Glycerol-3-phosphate | cytosol_0 | 3.1.1.5 | lp_1347 or lp_2953 | -
R_rxn09113_c0: Phosphatidylglycerol synthase n C18 0 | Glycerol-3-phosphate + CDP-1,2-dioctadecanoylglycerol <=> CMP + Phosphatidylglycerophosphate dioctadecanoyl | cytosol_0 | 2.7.8.5 | lp_2303 | -
R_rxn08820_c0: Lysophospholipase L2 2 acylglycerophosphotidate n C16 0 | H2O + 2-hexadecanoyl-sn-glycerol 3-phosphate <=> 2 H+ + Glycerol-3-phosphate + Palmitate | cytosol_0 | 3.1.1.5 | lp_1347 or lp_2953 | -
R_rxn09110_c0: Phosphatidylglycerol synthase n C14 1 | Glycerol-3-phosphate + CDP-1,2-ditetradec-7-enoylglycerol <=> CMP + Phosphatidylglycerophosphate ditetradec-7-enoyl | cytosol_0 | 2.7.8.5 | lp_2303 | -
R_rxn08818_c0: Lysophospholipase L2 2 acylglycerophosphotidate n C14 0 | H2O + 2-tetradecanoyl-sn-glycerol 3-phosphate <=> 2 H+ + Glycerol-3-phosphate + Myristic acid | cytosol_0 | 3.1.1.5 | lp_1347 or lp_2953 | -
R_rxn10260_c0: anteisoheptadecanoyl CDPdiacylglycerol sn glycerol 3 phosphate 3 phosphatidyltransferase | Glycerol-3-phosphate + CDP-1,2-dianteisoheptadecanoylglycerol <=> CMP + Dianteisoheptadecanoylphosphatidylglycerophosphate | cytosol_0 | 2.7.8.5 | lp_2303 | -
R_rxn09109_c0: Phosphatidylglycerol synthase n C14 0 | Glycerol-3-phosphate + CDP-1,2-ditetradecanoylglycerol <=> CMP + Phosphatidylglycerophosphate ditetradecanoyl | cytosol_0 | 2.7.8.5 | lp_2303 | -
R_rxn10259_c0: isoheptadecanoyl CDPdiacylglycerol sn glycerol 3 phosphate 3 phosphatidyltransferase | Glycerol-3-phosphate + CDP-1,2-diisoheptadecanoylglycerol <=> CMP + Diisoheptadecanoylphosphatidylglycerophosphate | cytosol_0 | 2.7.8.5 | lp_2303 | -
R_rxn08800_c0: Lysophospholipase L1 2 acylglycerophosphotidate n C16 1 periplasm | H2O + 1-hexadec-9-enoyl-sn-glycerol 3-phosphate <=> 2 H+ + hexadecenoate + Glycerol-3-phosphate | cytosol_0 | 3.1.1.5 | lp_1347 or lp_2953 | -
R_rxn10261_c0: isotetradecanoyl CDPdiacylglycerol sn glycerol 3 phosphate 3 phosphatidyltransferase | Glycerol-3-phosphate + CDP-1,2-diisotetradecanoylglycerol <=> CMP + Diisotetradecanoylphosphatidylglycerophosphate | cytosol_0 | 2.7.8.5 | lp_2303 | -
R_rxn08797_c0: Lysophospholipase L1 2 acylglycerophosphotidate n C14 0 periplasm | H2O + 1-tetradecanoyl-sn-glycerol 3-phosphate <=> H+ + Glycerol-3-phosphate + Myristic acid | cytosol_0 | 3.1.1.5 | lp_1347 or lp_2953 | -
R_rxn09108_c0: Phosphatidylglycerol synthase n C12 0 | Glycerol-3-phosphate + CDP-1,2-didodecanoylglycerol <=> CMP + Phosphatidylglycerophosphate didodecanoyl | cytosol_0 | 2.7.8.5 | lp_2303 | -
R_rxn09112_c0: Phosphatidylglycerol synthase n C16 1 | Glycerol-3-phosphate + CDP-1,2-dihexadec-9-enoylglycerol <=> CMP + Phosphatidylglycerophosphate dihexadec-9-enoyl | cytosol_0 | 2.7.8.5 | lp_2303 | -
R_rxn08839_c0: Lysophospholipase L2 2 acylglycerophosphoethanolamine n C14 0 | H2O + 2-Acyl-sn-glycero-3-phosphoethanolamine tetradecanoyl <=> H+ + Glycerophosphoethanolamine + Myristic acid | cytosol_0 | 3.1.1.5 | lp_1347 or lp_2953 | -
R_rxn08844_c0: Lysophospholipase L2 2 acylglycerophosphoethanolamine n C18 1 | H2O + 2-Acyl-sn-glycero-3-phosphoethanolamine octadec-11-enoyl <=> H+ + Glycerophosphoethanolamine + octadecenoate | cytosol_0 | 3.1.1.5 | lp_1347 or lp_2953 | -
R_rxn08843_c0: Lysophospholipase L2 2 acylglycerophosphoethanolamine n C18 0 | H2O + 2-Acyl-sn-glycero-3-phosphoethanolamine (n-C18:0) <=> H+ + Glycerophosphoethanolamine + ocdca | cytosol_0 | 3.1.1.5 | lp_1347 or lp_2953 | -
R_rxn08804_c0: Lysophospholipase L1 2 acylglycerophosphoethanolamine n C14 0 periplasm | H2O + 1-Acyl-sn-glycero-3-phosphoethanolamine tetradecanoyl <=> H+ + Glycerophosphoethanolamine + Myristic acid | cytosol_0 | 3.1.1.5 | lp_1347 or lp_2953 | -
R_rxn08803_c0: Lysophospholipase L1 2 acylglycerophosphoethanolamine n C12 0 periplasm | H2O + 1-Acyl-sn-glycero-3-phosphoethanolamine dodecanoyl <=> H+ + Glycerophosphoethanolamine + ddca | cytosol_0 | 3.1.1.5 | lp_1347 or lp_2953 | -
R_rxn08806_c0: Lysophospholipase L1 2 acylglycerophosphoethanolamine n C16 0 periplasm | H2O + 1-Acyl-sn-glycero-3-phosphoethanolamine hexadecanoyl <=> H+ + Glycerophosphoethanolamine + Palmitate | cytosol_0 | 3.1.1.5 | lp_1347 or lp_2953 | -
R_rxn08813_c0: Lysophospholipase L1 2 acylglycerophosphoglycerol n C16 0 periplasm | H2O + 1-Acyl-sn-glycero-3-phosphoglycerol hexadecanoyl <=> H+ + Glycerophosphoglycerol + Palmitate | cytosol_0 | 3.1.1.5 | lp_1347 or lp_2953 | -
R_rxn08848_c0: Lysophospholipase L2 2 acylglycerophosphoglycerol n C16 0 | H2O + 2-Acyl-sn-glycero-3-phosphoglycerol hexadecanoyl <=> H+ + Glycerophosphoglycerol + Palmitate | cytosol_0 | 3.1.1.5 | lp_1347 or lp_2953 | -
R_rxn08669_c0: Glycerophosphodiester phosphodiesterase | H2O + Glycerophosphoglycerol => H+ + Glycerol-3-phosphate + Glycerol | cytosol_0 | 3.1.4.46 | lp_1328 or lp_2582 or lp_1578 or lp_2344 | -
R_rxn08814_c0: Lysophospholipase L1 2 acylglycerophosphoglycerol n C16 1 periplasm | H2O + 1-Acyl-sn-glycero-3-phosphoglycerol hexadec-9-enoyl <=> H+ + hexadecenoate + Glycerophosphoglycerol | cytosol_0 | 3.1.1.5 | lp_1347 or lp_2953 | -
R_rxn08845_c0: Lysophospholipase L2 2 acylglycerophosphoglycerol n C12 0 | H2O + 2-Acyl-sn-glycero-3-phosphoglycerol dodecanoyl <=> H+ + ddca + Glycerophosphoglycerol | cytosol_0 | 3.1.1.5 | lp_1347 or lp_2953 | -
R_rxn08810_c0: Lysophospholipase L1 2 acylglycerophosphoglycerol n C12 0 periplasm | H2O + 1-Acyl-sn-glycero-3-phosphoglycerol dodecanoyl <=> H+ + ddca + Glycerophosphoglycerol | cytosol_0 | 3.1.1.5 | lp_1347 or lp_2953 | -
R_rxn08815_c0: Lysophospholipase L1 2 acylglycerophosphoglycerol n C18 0 periplasm | H2O + 1-Acyl-sn-glycero-3-phosphoglycerol octadecanoyl <=> H+ + Glycerophosphoglycerol + ocdca | cytosol_0 | 3.1.1.5 | lp_1347 or lp_2953 | -
R_rxn08850_c0: Lysophospholipase L2 2 acylglycerophosphoglycerol n C18 0 | H2O + 2-Acyl-sn-glycero-3-phosphoglycerol octadecanoyl <=> H+ + Glycerophosphoglycerol + ocdca | cytosol_0 | 3.1.1.5 | lp_1347 or lp_2953 | -
R_rxn08812_c0: Lysophospholipase L1 2 acylglycerophosphoglycerol n C14 1 periplasm | H2O + 1-Acyl-sn-glycero-3-phosphoglycerol tetradec-7-enoyl <=> H+ + Glycerophosphoglycerol + tetradecenoate | cytosol_0 | 3.1.1.5 | lp_1347 or lp_2953 | -
R_rxn08846_c0: Lysophospholipase L2 2 acylglycerophosphoglycerol n C14 0 | H2O + 2-Acyl-sn-glycero-3-phosphoglycerol tetradecanoyl <=> H+ + Glycerophosphoglycerol + Myristic acid | cytosol_0 | 3.1.1.5 | lp_1347 or lp_2953 | -
R_rxn08851_c0: Lysophospholipase L2 2 acylglycerophosphoglycerol n C18 1 | H2O + 2-Acyl-sn-glycero-3-phosphoglycerol octadec-11-enoyl <=> H+ + octadecenoate + Glycerophosphoglycerol | cytosol_0 | 3.1.1.5 | lp_1347 or lp_2953 | -
R_rxn08811_c0: Lysophospholipase L1 2 acylglycerophosphoglycerol n C14 0 periplasm | H2O + 1-Acyl-sn-glycero-3-phosphoglycerol tetradecanoyl <=> H+ + Glycerophosphoglycerol + Myristic acid | cytosol_0 | 3.1.1.5 | lp_1347 or lp_2953 | -
R_rxn08816_c0: Lysophospholipase L1 2 acylglycerophosphoglycerol n C18 1 periplasm | H2O + 1-Acyl-sn-glycero-3-phosphoglycerol octadec-11-enoyl <=> H+ + octadecenoate + Glycerophosphoglycerol | cytosol_0 | 3.1.1.5 | lp_1347 or lp_2953 | -
R_rxn08849_c0: Lysophospholipase L2 2 acylglycerophosphoglycerol n C16 1 | H2O + 2-Acyl-sn-glycero-3-phosphoglycerol hexadec-9-enoyl <=> H+ + hexadecenoate + Glycerophosphoglycerol | cytosol_0 | 3.1.1.5 | lp_1347 or lp_2953 | -
R_rxn08842_c0: Lysophospholipase L2 2 acylglycerophosphoethanolamine n C16 1 | H2O + 2-Acyl-sn-glycero-3-phosphoethanolamine hexadec-9-enoyl <=> H+ + Glycerophosphoethanolamine + hexadecenoate | cytosol_0 | 3.1.1.5 | lp_1347 or lp_2953 | -
R_rxn08805_c0: Lysophospholipase L1 2 acylglycerophosphoethanolamine n C14 1 periplasm | H2O + 1-Acyl-sn-glycero-3-phosphoethanolamine tetradec-7-enoyl <=> H+ + Glycerophosphoethanolamine + tetradecenoate | cytosol_0 | 3.1.1.5 | lp_1347 or lp_2953 | -
R_rxn06488_c0: Deoxylimonate A ring lactonohydrolase | H2O + Deoxylimonate <=> H+ + Deoxylimononic acid D-ring-lactone | cytosol_0 | 3.1.1.46 | lp_1347 | -
R_rxn03463_c0: R05113 | CMP-N-acetylneuraminate + GT1a <=> H+ + CMP + GQ1 | cytosol_0 | 2.4.99.8 | lp_1602 | -
R_rxn03465_c0: Acylneuraminyl hydrolase | Neu5Ac + GT1b <=> H2O + GQ1 | cytosol_0 | 3.2.1.18 | lp_3629 | -
R_rxn05444_c0: 15 methyl trans hexa dec 2 enoyl ACP NAD plus oxidoreductase A specific | H+ + NADH + 15-methyl-trans-hexa-dec-2-enoyl-ACP => NAD + 15-methyl-hexa-decanoyl-ACP | cytosol_0 | 1.3.1.0 | lp_1681 | -
R_rxn00816_c0: Lactose galactohydrolase | H2O + LACT <=> Galactose + D-Glucose | cytosol_0 | 3.2.1.108, 3.2.1.23 | lp_3483 or lp_3469 or lp_3484 or lp_3469 | -
R_rxn08934_c0: Maltodextrin glucosidase maltopentaose | H2O + Maltopentaose <=> D-Glucose + Maltotetraose | cytosol_0 | - | lp_0189 or lp_0174 or lp_3627 or lp_0193 | -
R_rxn08935_c0: Maltodextrin glucosidase maltohexaose | H2O + Maltohexaose <=> D-Glucose + Maltopentaose | cytosol_0 | - | lp_0174 or lp_0193 or lp_3627 or lp_0189 | -
R_rxn08933_c0: Maltodextrin glucosidase maltotetraose | H2O + Maltotetraose <=> D-Glucose + Amylotriose | cytosol_0 | - | lp_0189 or lp_0174 or lp_0193 or lp_3627 | -
R_rxn00223_c0: D glucose aldose ketose isomerase | D-Glucose <=> D-Fructose | cytosol_0 | 5.3.1.5 | lp_2502 | -
R_rxn00547_c0: ATP D fructose 6 phosphotransferase | ATP + D-Fructose <=> H+ + ADP + D-fructose-6-phosphate | cytosol_0 | 2.7.1.1, 2.7.1.4 | lp_0184 or lp_3637 | -
R_rxn00557_c0: ITP D fructose 6 phosphate 1 phosphotransferase | ITP + D-fructose-6-phosphate <=> H+ + IDP + D-fructose-1,6-bisphosphate | cytosol_0 | 2.7.1.11 | lp_1011 or lp_1329 | -
R_rxn00556_c0: UTP D fructose 6 phosphate 1 phosphotransferase | D-fructose-6-phosphate + UTP <=> H+ + UDP + D-fructose-1,6-bisphosphate | cytosol_0 | 2.7.1.11 | lp_1329 or lp_1011 | -
R_rxn04043_c0: ADP D fructose 6 phosphate 1 phosphotransferase | ADP + D-fructose-6-phosphate <=> 2 H+ + D-fructose-1,6-bisphosphate + AMP | cytosol_0 | 2.7.1.146 | lp_3660 or lp_0500 or lp_2251 | -
R_rxn00554_c0: CTP D fructose 6 phosphate 1 phosphotransferase | D-fructose-6-phosphate + CTP <=> H+ + CDP + D-fructose-1,6-bisphosphate | cytosol_0 | 2.7.1.11 | lp_1011 or lp_1329 | -
R_rxn00546_c0: D Mannitol 1 phosphate NAD plus 5 oxidoreductase | NAD + D-mannitol-1-phosphate <=> H+ + NADH + D-fructose-6-phosphate | cytosol_0 | 1.1.1.17 | lp_0233 or lp_0233 | -
R_rxn00559_c0: D mannose 6 phosphate aldose ketose isomerase | D-mannose-6-phosphate <=> D-fructose-6-phosphate | cytosol_0 | 5.3.1.8 | lp_2384 | -
R_rxn00558_c0: D glucose 6 phosphate aldose ketose isomerase | D-glucose-6-phosphate <=> D-fructose-6-phosphate | cytosol_0 | 5.3.1.9 | lp_2502 | -
R_rxn08936_c0: Maltodextrin glucosidase maltoheptaose | H2O + Maltoheptaose <=> D-Glucose + Maltohexaose | cytosol_0 | - | lp_0189 or lp_3627 or lp_0193 or lp_0174 | -
R_rxn09978_c0: beta glucosidase methyl alpha D glucoside | H2O + alpha-Methyl-D-glucoside <=> D-Glucose + Methanol | cytosol_0 | 3.2.1.21 | lp_3629 | -
R_rxn09979_c0: beta glucosidase | H2O + beta-Methylglucoside <=> D-Glucose + Methanol | cytosol_0 | 3.2.1.21 | lp_3629 | -
R_rxn03462_c0: Gal beta1 3GalNAc beta1 4Gal beta1 4Glc beta1 1Cer galactohydrolase | H2O + GA1 <=> Galactose + GA2 | cytosol_0 | 3.2.1.23 | lp_3469 | -
R_rxn06752_c0: R04634 | H2O + GM2 <=> Neu5Ac + GA2 | cytosol_0 | 3.2.1.18 | lp_3629 | -
R_rxn06394_c0: R03491 | LacCer + Neu5Ac <=> H2O + GM3 | cytosol_0 | 3.2.1.18 | lp_3629 | -
R_rxn03467_c0: R05117 | H2O + GT1b <=> Neu5Ac + GD1b | cytosol_0 | 3.2.1.18 | lp_3629 | -
R_rxn06760_c0: R04650 | Neu5Ac + GM1 <=> H2O + GD1a | cytosol_0 | 3.2.1.18 | lp_3629 | -
R_rxn03185_c0: R04661 | CMP-N-acetylneuraminate + GD1a <=> H+ + CMP + GT1b | cytosol_0 | 2.4.99.8 | lp_1602 | -
R_rxn06759_c0: R04649 | CMP-N-acetylneuraminate + GM1 <=> H+ + CMP + GD1b | cytosol_0 | 2.4.99.8 | lp_1602 | -
R_rxn05814_c0: ATP nucleoside phosphate phosphotransferase | ATP + Nucleoside phosphate <=> ADP + NDP | cytosol_0 | 2.7.4.4 | lp_1612 | -
R_rxn00953_c0: L Serine hydro lyase adding homocysteine | L-Serine + Homocysteine <=> H2O + Cystathionine | cytosol_0 | 4.2.1.22 | lp_0256 or lp_0256 | -
R_rxn11944_c0: Methyltransferase | S-Adenosyl-L-methionine + Tetrahydropteroyltri-L-glutamate => H+ + S-Adenosyl-homocysteine + 5-Methyltetrahydropteroyltri-L-glutamate | cytosol_0 | 2.1.1.- | lp_1856 or lp_1375 | -
R_rxn06372_c0: S Adenosyl L methionine unsaturated phospholipid methyltransferase methenylating | S-Adenosyl-L-methionine + Phospholipid olefinic fatty acid <=> H+ + S-Adenosyl-homocysteine + Phospholipid methylene fatty acid | cytosol_0 | 2.1.1.16 | lp_3431 | -
R_rxn08296_c0: diacylglycerol kinase n C14 1 | ATP + 1,2-Diacyl-sn-glycerol ditetradec-7-enoyl <=> ADP + 1,2-ditetradec-7-enoyl-sn-glycerol 3-phosphate | cytosol_0 | 2.7.1.107 | lp_1968 | -
R_rxn08308_c0: CDP diacylglycerol synthetase n C14 1 | CTP + 1,2-ditetradec-7-enoyl-sn-glycerol 3-phosphate <=> PPi + H+ + CDP-1,2-ditetradec-7-enoylglycerol | cytosol_0 | 2.7.7.41 | lp_2050 | -
R_rxn10254_c0: anteisoheptadecanoyl Diacylglycerol kinase | ATP + 1,2-Dianteisoheptadecanoyl-sn-glycerol <=> ADP + 1,2-dianteisoheptadecanoyl-sn-glycerol 3-phosphate | cytosol_0 | 2.7.1.107 | lp_1968 | -
R_rxn10221_c0: anteisoheptadecanoyl phosphatidate cytidylyltransferase | CTP + 1,2-dianteisoheptadecanoyl-sn-glycerol 3-phosphate <=> PPi + H+ + CDP-1,2-dianteisoheptadecanoylglycerol | cytosol_0 | 2.7.7.41 | lp_2050 | -
R_rxn05434_c0: 6 methyl trans oct 2 enoyl ACP NAD plus oxidoreductase A specific | H+ + NADH + 6-methyl-trans-oct-2-enoyl-ACP => NAD + 6-methyl-octanoyl-ACP | cytosol_0 | 1.3.1.0 | lp_1681 | -
R_rxn05367_c0: 6 methyl octanoyl ACP malonyl acyl carrier protein C acyltransferase decarboxylating | Malonyl-acyl-carrierprotein- + 6-methyl-octanoyl-ACP => CO2 + ACP + 8-methyl-3-oxo-decanoyl-ACP | cytosol_0 | 2.3.1.0 | (lp_1671 or lp_0588) and lp_1675 | -
R_rxn05368_c0: 8 methyl 3 oxo decanoyl ACP NADP plus oxidoreductase | H+ + 8-methyl-3-oxo-decanoyl-ACP + NADPH <=> NADP + 8-methyl-3-hydroxy-decanoyl-ACP | cytosol_0 | 1.1.1.0 | lp_1674 or lp_2764 | -
R_rxn05437_c0: 12 methyl trans tetra dec 2 enoyl ACP NAD plus oxidoreductase A specific | H+ + NADH + 12-methyl-trans-tetra-dec-2-enoyl-ACP => NAD + 12-methyl-tetra-decanoyl-ACP | cytosol_0 | 1.3.1.0 | lp_1681 | -
R_rxn05379_c0: 12 methyl tetra decanoyl ACP malonyl acyl carrier protein C acyltransferase decarboxylating | Malonyl-acyl-carrierprotein- + 12-methyl-tetra-decanoyl-ACP => CO2 + ACP + 14-methyl-3-oxo-hexa-decanoyl-ACP | cytosol_0 | 2.3.1.0 | lp_1675 and (lp_0588 or lp_1671) | -
R_rxn05380_c0: 14 methyl 3 oxo hexa decanoyl ACP NADP plus oxidoreductase | H+ + NADPH + 14-methyl-3-oxo-hexa-decanoyl-ACP <=> NADP + 14-methyl-3-hydroxy-hexa-decanoyl-ACP | cytosol_0 | 1.1.1.0 | lp_2764 or lp_1674 | -
R_rxn02687_c0: R03790 | NAD + (R)-Mandelate <=> H+ + NADH + Benzoylformate | cytosol_0 | 1.1.1.379, 1.2.1.- | lp_2570 or lp_1346 | -
R_rxn02703_c0: ATP sedoheptulose 1 phosphotransferase | ATP + Volemulose <=> ADP + Sedoheptulose 1-phosphate | cytosol_0 | 2.7.1.3 | lp_0913 | -
R_rxn08521_c0: reduced riboflavin NAD plus oxidoreductase | 2 H+ + NADH + Riboflavin <=> NAD + Reduced riboflavin | cytosol_0 | 1.5.1.30, 1.5.1.41 | lp_1599 | -
R_rxn02113_c0: 2 Acetolactate carboxy lyase | H+ + ALCTT => CO2 + ACTN | cytosol_0 | 4.1.1.5 | lp_2030 | -
R_rxn10060_c0: NAD kinase dTTP | NAD + TTP <=> H+ + NADP + dTDP | cytosol_0 | 2.7.1.23 | lp_2222 | -
R_rxn12638_c0: methionyl aminopeptidase | H2O + gly-pro-L => Glycine + L-Proline | cytosol_0 | - | lp_0257 or lp_1595 | -
R_rxn08792_c0: lactate oxidation | Ubiquinone-8 + L-Lactate => Pyruvate + Ubiquinol-8 | cytosol_0 | 1.1.2.3 | lp_0537 or lp_0350 or lp_1101 or lp_2349 or lp_2150 or lp_1245 | -
R_rxn02185_c0: 2 Acetolactate pyruvate lyase carboxylating | TPP + ALCTT <=> Pyruvate + 2-Hydroxyethyl-ThPP | cytosol_0 | 2.2.1.6 | lp_1005 | -
R_rxn10256_c0: isopentadecanoyl Diacylglycerol kinase | ATP + 1,2-Diisopentadecanoyl-sn-glycerol <=> ADP + 1,2-diisopentadecanoyl-sn-glycerol 3-phosphate | cytosol_0 | 2.7.1.107 | lp_1968 | -
R_rxn10223_c0: isopentadecanoyl phosphatidate cytidylyltransferase | CTP + 1,2-diisopentadecanoyl-sn-glycerol 3-phosphate <=> PPi + H+ + CDP-1,2-diisopentadecanoylglycerol | cytosol_0 | 2.7.7.41 | lp_2050 | -
R_rxn03848_c0: Biuret amidohydrolase | H+ + H2O + Biuret <=> CO2 + NH3 + Urea | cytosol_0 | 3.5.1.84 | lp_2155 or lp_2935 | -